output_orthofinder_from_LF82 (PaulineGHG/aucomana): NAD salvage pathway V (PNC V cycle)
Organism: an organism or community that the file does not name
4 reactions and 4 genes.

1. Pyrazinamidase/nicotinamidase (NICOTINAMID-RXN)
   nicotinamide + H2O → ammonium + nicotinate  (cytosol)
   Genes: SF1455

2. Nicotinate phosphoribosyltransferase (NICOTINATEPRIBOSYLTRANS-RXN)
   nicotinate + ATP + 5-phospho-α-D-ribose 1-diphosphate + H2O → β-nicotinate D-ribonucleotide + diphosphate + ADP + phosphate  (cytosol)
   Genes: SF0928

3. Nicotinate-nucleotide adenylyltransferase (NICONUCADENYLYLTRAN-RXN)
   H+ + β-nicotinate D-ribonucleotide + ATP → nicotinate adenine dinucleotide + diphosphate  (cytosol)
   Genes: SF0642

4. NH(3)-dependent Nad(+) synthetase (NAD-SYNTH-GLN-RXN)
   ATP + L-glutamine + nicotinate adenine dinucleotide + H2O → H+ + L-glutamate + AMP + diphosphate + NAD+  (cytosol)
   Genes: SF1486